One subsystem of Thermotoga maritima MSB8 (matthiaskoenig/cy3sbml), a genome-scale metabolic model of Thermotoga maritima MSB8: 5 reactions.
The model file names no subsystems; reactions are grouped by the subsystem or pathway that their identifiers have in BiGG, VMH, KEGG or MetaCyc, so a group may be only a fragment of its pathway.

1. UDP-N-acetylmuramoyl-L-alanyl-D-glutamyl-L-lysine synthetase (gamma-glutamate), EC 6.3.2.7
   UDP-N-acetylmuramoyl-L-alanyl-D-glutamate + ATP + L-Lysine -> Phosphate + H+ + ADP + UDP-N-acetylmuramoyl-L-alanyl-gamma-D-glutamyl-L-lysine  (cytosol)

2. UDP-N-acetylmuramoyl-L-alanyl-D-glutamyl-L-lysyl-D-alanyl-D-alanine synthetase (gamma-glutamate), EC 6.3.2.10
   ATP + D-Alanyl-D-alanine + UDP-N-acetylmuramoyl-L-alanyl-gamma-D-glutamyl-L-lysine -> UDP-N-acetylmuramoyl-L-alanyl-gamma-D-glutamyl-L-lysyl-D-alanyl-D-alanine + ADP + Phosphate  (cytosol)

3. Phospho-N-acetylmuramoyl-pentapeptide-transferase (gamma-glutamate), EC 2.7.8.13
   Undecaprenyl phosphate + UDP-N-acetylmuramoyl-L-alanyl-gamma-D-glutamyl-L-lysyl-D-alanyl-D-alanine -> Undecaprenyl-diphospho-N-acetylmuramoyl-L-alanyl-gamma-D-glutamyl-L-lysyl-D-alanyl-D-alanine + UMP  (cytosol)

4. UDP-N-acetylglucosamine-N-acetylmuramyl-(pentapeptide)pyrophosphoryl-undecaprenol N-acetylglucosamine transferase, EC 2.4.1.227
   Undecaprenyl-diphospho-N-acetylmuramoyl-L-alanyl-gamma-D-glutamyl-L-lysyl-D-alanyl-D-alanine + UDP-N-acetyl-D-glucosamine -> UDP + H+ + Undecaprenyl-diphospho-N-acetylmuramoyl-(N-acetylglucosamine)-L-alanyl-gamma-D-glutamyl-L-lysyl-D-alanyl-D-alanine  (cytosol)

5. Glutamine synthetase (uaaGgla), EC 6.3.1.2, 6.3.5.-
   ATP + Undecaprenyl-diphospho-N-acetylmuramoyl-(N-acetylglucosamine)-L-alanyl-gamma-D-glutamyl-L-lysyl-D-alanyl-D-alanine + Ammonium -> Undecaprenyl-diphospho-N-acetylmuramoyl-(N-acetylglucosamine)-L-alanyl-D-isoglutaminyl-L-lysyl-D-alanyl-D-alanine + Phosphate + H+ + ADP  (cytosol)

Subsystem: Peptidoglycan Metabolism